Reactions with no subsystem in an organism or community that the file does not name (part 1 of 2)
Subsystem of bin36_IDBA_re-assembly_contigs.fa_assembly.RAST.mdl (vicru93/Community-scale-metabolic-modelling-in-AD), a genome-scale metabolic model of an organism or community that the file does not name. It holds 79 reactions and 184 genes.

1. FACOAL160(ISO) (rxn05250_c0), EC 6.2.1.3
   ATP + CoA + fa6 → PPi + AMP + fa6coa  (cytosol)
   Genes: bin36_IDBA_re-assembly_contigs.fa_assembly.RAST.CDS.1710 and bin36_IDBA_re-assembly_contigs.fa_assembly.RAST.CDS.1710_mRNA and bin36_IDBA_re-assembly_contigs.fa_assembly.RAST.CDS.892

2. isohexadecanoyl-phosphatidate cytidylyltransferase (rxn10225_c0), EC 2.7.7.41
   CTP + 1,2-diisohexadecanoyl-sn-glycerol 3-phosphate → PPi + H+ + CDP-1,2-diisohexadecanoylglycerol  (cytosol)
   Genes: bin36_IDBA_re-assembly_contigs.fa_assembly.RAST.CDS.1595_mRNA and bin36_IDBA_re-assembly_contigs.fa_assembly.RAST.CDS.1595

3. Methyltransferase (rxn11944_c0), EC 2.1.1.-
   S-Adenosyl-L-methionine + Tetrahydropteroyltri-L-glutamate → S-Adenosyl-homocysteine + H+ + 5-Methyltetrahydropteroyltri-L-glutamate  (cytosol)
   Genes: bin36_IDBA_re-assembly_contigs.fa_assembly.RAST.CDS.1963_mRNA and bin36_IDBA_re-assembly_contigs.fa_assembly.RAST.CDS.1963

4. Gly-Phe aminopeptidase (rxn12846_c0), EC 3.4.11.2
   H2O + Gly-Phe ⇌ Glycine + L-Phenylalanine  (cytosol)
   Genes: (bin36_IDBA_re-assembly_contigs.fa_assembly.RAST.CDS.781_mRNA and bin36_IDBA_re-assembly_contigs.fa_assembly.RAST.CDS.1884_mRNA and bin36_IDBA_re-assembly_contigs.fa_assembly.RAST.CDS.2154_mRNA and bin36_IDBA_re-assembly_contigs.fa_assembly.RAST.CDS.2154 and bin36_IDBA_re-assembly_contigs.fa_assembly.RAST.CDS.1740_mRNA and bin36_IDBA_re-assembly_contigs.fa_assembly.RAST.CDS.1809_mRNA and bin36_IDBA_re-assembly_contigs.fa_assembly.RAST.CDS.781 and bin36_IDBA_re-assembly_contigs.fa_assembly.RAST.CDS.1813 and bin36_IDBA_re-assembly_contigs.fa_assembly.RAST.CDS.1809 and bin36_IDBA_re-assembly_contigs.fa_assembly.RAST.CDS.1813_mRNA and bin36_IDBA_re-assembly_contigs.fa_assembly.RAST.CDS.1884 and bin36_IDBA_re-assembly_contigs.fa_assembly.RAST.CDS.1740) or (bin36_IDBA_re-assembly_contigs.fa_assembly.RAST.CDS.2070 and bin36_IDBA_re-assembly_contigs.fa_assembly.RAST.CDS.2070_mRNA) or (bin36_IDBA_re-assembly_contigs.fa_assembly.RAST.CDS.227 and bin36_IDBA_re-assembly_contigs.fa_assembly.RAST.CDS.227_mRNA) or bin36_IDBA_re-assembly_contigs.fa_assembly.RAST.CDS.1321 or bin36_IDBA_re-assembly_contigs.fa_assembly.RAST.CDS.1321

5. aminopeptidase (rxn12641_c0), EC 3.4.13.18
   H2O + L-alanylglycine ⇌ Glycine + L-Alanine  (cytosol)
   Genes: (bin36_IDBA_re-assembly_contigs.fa_assembly.RAST.CDS.781_mRNA and bin36_IDBA_re-assembly_contigs.fa_assembly.RAST.CDS.1884_mRNA and bin36_IDBA_re-assembly_contigs.fa_assembly.RAST.CDS.2154_mRNA and bin36_IDBA_re-assembly_contigs.fa_assembly.RAST.CDS.2154 and bin36_IDBA_re-assembly_contigs.fa_assembly.RAST.CDS.1740_mRNA and bin36_IDBA_re-assembly_contigs.fa_assembly.RAST.CDS.1809_mRNA and bin36_IDBA_re-assembly_contigs.fa_assembly.RAST.CDS.781 and bin36_IDBA_re-assembly_contigs.fa_assembly.RAST.CDS.1813 and bin36_IDBA_re-assembly_contigs.fa_assembly.RAST.CDS.1809 and bin36_IDBA_re-assembly_contigs.fa_assembly.RAST.CDS.1813_mRNA and bin36_IDBA_re-assembly_contigs.fa_assembly.RAST.CDS.1884 and bin36_IDBA_re-assembly_contigs.fa_assembly.RAST.CDS.1740) or (bin36_IDBA_re-assembly_contigs.fa_assembly.RAST.CDS.2070 and bin36_IDBA_re-assembly_contigs.fa_assembly.RAST.CDS.2070_mRNA) or (bin36_IDBA_re-assembly_contigs.fa_assembly.RAST.CDS.227 and bin36_IDBA_re-assembly_contigs.fa_assembly.RAST.CDS.227_mRNA) or bin36_IDBA_re-assembly_contigs.fa_assembly.RAST.CDS.1321 or bin36_IDBA_re-assembly_contigs.fa_assembly.RAST.CDS.1321

6. Gly-Try aminopeptidase (rxn12847_c0), EC 3.4.11.2
   H2O + Gly-Tyr ⇌ Glycine + L-Tyrosine  (cytosol)
   Genes: (bin36_IDBA_re-assembly_contigs.fa_assembly.RAST.CDS.781_mRNA and bin36_IDBA_re-assembly_contigs.fa_assembly.RAST.CDS.1884_mRNA and bin36_IDBA_re-assembly_contigs.fa_assembly.RAST.CDS.2154_mRNA and bin36_IDBA_re-assembly_contigs.fa_assembly.RAST.CDS.2154 and bin36_IDBA_re-assembly_contigs.fa_assembly.RAST.CDS.1740_mRNA and bin36_IDBA_re-assembly_contigs.fa_assembly.RAST.CDS.1809_mRNA and bin36_IDBA_re-assembly_contigs.fa_assembly.RAST.CDS.781 and bin36_IDBA_re-assembly_contigs.fa_assembly.RAST.CDS.1813 and bin36_IDBA_re-assembly_contigs.fa_assembly.RAST.CDS.1809 and bin36_IDBA_re-assembly_contigs.fa_assembly.RAST.CDS.1813_mRNA and bin36_IDBA_re-assembly_contigs.fa_assembly.RAST.CDS.1884 and bin36_IDBA_re-assembly_contigs.fa_assembly.RAST.CDS.1740) or (bin36_IDBA_re-assembly_contigs.fa_assembly.RAST.CDS.2070 and bin36_IDBA_re-assembly_contigs.fa_assembly.RAST.CDS.2070_mRNA) or (bin36_IDBA_re-assembly_contigs.fa_assembly.RAST.CDS.227 and bin36_IDBA_re-assembly_contigs.fa_assembly.RAST.CDS.227_mRNA) or bin36_IDBA_re-assembly_contigs.fa_assembly.RAST.CDS.1321 or bin36_IDBA_re-assembly_contigs.fa_assembly.RAST.CDS.1321

7. aminopeptidase (rxn12646_c0), EC 3.4.13.18
   H2O + Gly-Gln ⇌ Glycine + L-Glutamine  (cytosol)
   Genes: (bin36_IDBA_re-assembly_contigs.fa_assembly.RAST.CDS.781_mRNA and bin36_IDBA_re-assembly_contigs.fa_assembly.RAST.CDS.1884_mRNA and bin36_IDBA_re-assembly_contigs.fa_assembly.RAST.CDS.2154_mRNA and bin36_IDBA_re-assembly_contigs.fa_assembly.RAST.CDS.2154 and bin36_IDBA_re-assembly_contigs.fa_assembly.RAST.CDS.1740_mRNA and bin36_IDBA_re-assembly_contigs.fa_assembly.RAST.CDS.1809_mRNA and bin36_IDBA_re-assembly_contigs.fa_assembly.RAST.CDS.781 and bin36_IDBA_re-assembly_contigs.fa_assembly.RAST.CDS.1813 and bin36_IDBA_re-assembly_contigs.fa_assembly.RAST.CDS.1809 and bin36_IDBA_re-assembly_contigs.fa_assembly.RAST.CDS.1813_mRNA and bin36_IDBA_re-assembly_contigs.fa_assembly.RAST.CDS.1884 and bin36_IDBA_re-assembly_contigs.fa_assembly.RAST.CDS.1740) or (bin36_IDBA_re-assembly_contigs.fa_assembly.RAST.CDS.2070 and bin36_IDBA_re-assembly_contigs.fa_assembly.RAST.CDS.2070_mRNA) or (bin36_IDBA_re-assembly_contigs.fa_assembly.RAST.CDS.227 and bin36_IDBA_re-assembly_contigs.fa_assembly.RAST.CDS.227_mRNA) or bin36_IDBA_re-assembly_contigs.fa_assembly.RAST.CDS.1321 or bin36_IDBA_re-assembly_contigs.fa_assembly.RAST.CDS.1321

8. Gly-Cys aminopeptidase (rxn12844_c0), EC 3.4.11.2
   H2O + Gly-Cys ⇌ Glycine + L-Cysteine  (cytosol)
   Genes: (bin36_IDBA_re-assembly_contigs.fa_assembly.RAST.CDS.781_mRNA and bin36_IDBA_re-assembly_contigs.fa_assembly.RAST.CDS.1884_mRNA and bin36_IDBA_re-assembly_contigs.fa_assembly.RAST.CDS.2154_mRNA and bin36_IDBA_re-assembly_contigs.fa_assembly.RAST.CDS.2154 and bin36_IDBA_re-assembly_contigs.fa_assembly.RAST.CDS.1740_mRNA and bin36_IDBA_re-assembly_contigs.fa_assembly.RAST.CDS.1809_mRNA and bin36_IDBA_re-assembly_contigs.fa_assembly.RAST.CDS.781 and bin36_IDBA_re-assembly_contigs.fa_assembly.RAST.CDS.1813 and bin36_IDBA_re-assembly_contigs.fa_assembly.RAST.CDS.1809 and bin36_IDBA_re-assembly_contigs.fa_assembly.RAST.CDS.1813_mRNA and bin36_IDBA_re-assembly_contigs.fa_assembly.RAST.CDS.1884 and bin36_IDBA_re-assembly_contigs.fa_assembly.RAST.CDS.1740) or (bin36_IDBA_re-assembly_contigs.fa_assembly.RAST.CDS.2070 and bin36_IDBA_re-assembly_contigs.fa_assembly.RAST.CDS.2070_mRNA) or (bin36_IDBA_re-assembly_contigs.fa_assembly.RAST.CDS.227 and bin36_IDBA_re-assembly_contigs.fa_assembly.RAST.CDS.227_mRNA) or bin36_IDBA_re-assembly_contigs.fa_assembly.RAST.CDS.1321 or bin36_IDBA_re-assembly_contigs.fa_assembly.RAST.CDS.1321

9. Protein synthesis (B. subtilis) (rxn05296_c0)
   0.493258 L-Glutamate + 27.0994 H2O + 34.842 ATP + 0.773571 Glycine + 0.505647 L-Alanine + 0.611733 L-Lysine + 0.280313 L-Aspartate + 0.365491 L-Arginine + 0.493258 L-Glutamine + 0.409629 L-Serine + 0.214494 L-Methionine + 0.102988 L-Tryptophan + 0.332968 L-Phenylalanine + 0.209848 L-Tyrosine + 0.107634 L-Cysteine + 0.656645 L-Leucine + 0.154869 L-Histidine + 0.304318 L-Proline + 0.280313 L-Asparagine + 0.581533 L-Valine + 0.353101 L-Threonine + 0.511068 L-Isoleucine → Protein + 34.842 ADP + 34.842 Phosphate + 34.842 H+  (cytosol)
   Genes: bin36_IDBA_re-assembly_contigs.fa_assembly.RAST.CDS.1737 and bin36_IDBA_re-assembly_contigs.fa_assembly.RAST.CDS.148 and bin36_IDBA_re-assembly_contigs.fa_assembly.RAST.CDS.703 and bin36_IDBA_re-assembly_contigs.fa_assembly.RAST.CDS.368 and bin36_IDBA_re-assembly_contigs.fa_assembly.RAST.CDS.2051_mRNA and bin36_IDBA_re-assembly_contigs.fa_assembly.RAST.CDS.2031 and bin36_IDBA_re-assembly_contigs.fa_assembly.RAST.CDS.2087 and bin36_IDBA_re-assembly_contigs.fa_assembly.RAST.CDS.1219_mRNA and bin36_IDBA_re-assembly_contigs.fa_assembly.RAST.CDS.1784 and bin36_IDBA_re-assembly_contigs.fa_assembly.RAST.CDS.675_mRNA and bin36_IDBA_re-assembly_contigs.fa_assembly.RAST.CDS.1818_mRNA and bin36_IDBA_re-assembly_contigs.fa_assembly.RAST.CDS.984_mRNA and bin36_IDBA_re-assembly_contigs.fa_assembly.RAST.CDS.685_mRNA and bin36_IDBA_re-assembly_contigs.fa_assembly.RAST.CDS.2132 and bin36_IDBA_re-assembly_contigs.fa_assembly.RAST.CDS.432_mRNA and bin36_IDBA_re-assembly_contigs.fa_assembly.RAST.CDS.956 and bin36_IDBA_re-assembly_contigs.fa_assembly.RAST.CDS.1737_mRNA and bin36_IDBA_re-assembly_contigs.fa_assembly.RAST.CDS.685 and bin36_IDBA_re-assembly_contigs.fa_assembly.RAST.CDS.432 and bin36_IDBA_re-assembly_contigs.fa_assembly.RAST.CDS.984 and bin36_IDBA_re-assembly_contigs.fa_assembly.RAST.CDS.1173 and bin36_IDBA_re-assembly_contigs.fa_assembly.RAST.CDS.836_mRNA and bin36_IDBA_re-assembly_contigs.fa_assembly.RAST.CDS.1426_mRNA and bin36_IDBA_re-assembly_contigs.fa_assembly.RAST.CDS.380 and bin36_IDBA_re-assembly_contigs.fa_assembly.RAST.CDS.1219 and bin36_IDBA_re-assembly_contigs.fa_assembly.RAST.CDS.2131 and bin36_IDBA_re-assembly_contigs.fa_assembly.RAST.CDS.2030_mRNA and bin36_IDBA_re-assembly_contigs.fa_assembly.RAST.CDS.1423 and bin36_IDBA_re-assembly_contigs.fa_assembly.RAST.CDS.704_mRNA and bin36_IDBA_re-assembly_contigs.fa_assembly.RAST.CDS.1423_mRNA and bin36_IDBA_re-assembly_contigs.fa_assembly.RAST.CDS.983_mRNA and bin36_IDBA_re-assembly_contigs.fa_assembly.RAST.CDS.148_mRNA and bin36_IDBA_re-assembly_contigs.fa_assembly.RAST.CDS.2125 and bin36_IDBA_re-assembly_contigs.fa_assembly.RAST.CDS.566_mRNA and bin36_IDBA_re-assembly_contigs.fa_assembly.RAST.CDS.1505 and bin36_IDBA_re-assembly_contigs.fa_assembly.RAST.CDS.1433 and bin36_IDBA_re-assembly_contigs.fa_assembly.RAST.CDS.956_mRNA and bin36_IDBA_re-assembly_contigs.fa_assembly.RAST.CDS.1538 and bin36_IDBA_re-assembly_contigs.fa_assembly.RAST.CDS.1236_mRNA and bin36_IDBA_re-assembly_contigs.fa_assembly.RAST.CDS.983 and bin36_IDBA_re-assembly_contigs.fa_assembly.RAST.CDS.1818 and bin36_IDBA_re-assembly_contigs.fa_assembly.RAST.CDS.595_mRNA and bin36_IDBA_re-assembly_contigs.fa_assembly.RAST.CDS.940 and bin36_IDBA_re-assembly_contigs.fa_assembly.RAST.CDS.1784_mRNA and bin36_IDBA_re-assembly_contigs.fa_assembly.RAST.CDS.940_mRNA and bin36_IDBA_re-assembly_contigs.fa_assembly.RAST.CDS.1505_mRNA and bin36_IDBA_re-assembly_contigs.fa_assembly.RAST.CDS.1173_mRNA and bin36_IDBA_re-assembly_contigs.fa_assembly.RAST.CDS.705 and bin36_IDBA_re-assembly_contigs.fa_assembly.RAST.CDS.703_mRNA and bin36_IDBA_re-assembly_contigs.fa_assembly.RAST.CDS.595 and bin36_IDBA_re-assembly_contigs.fa_assembly.RAST.CDS.282_mRNA and bin36_IDBA_re-assembly_contigs.fa_assembly.RAST.CDS.1236 and bin36_IDBA_re-assembly_contigs.fa_assembly.RAST.CDS.704 and bin36_IDBA_re-assembly_contigs.fa_assembly.RAST.CDS.675 and bin36_IDBA_re-assembly_contigs.fa_assembly.RAST.CDS.282 and bin36_IDBA_re-assembly_contigs.fa_assembly.RAST.CDS.1938 and bin36_IDBA_re-assembly_contigs.fa_assembly.RAST.CDS.2031_mRNA and bin36_IDBA_re-assembly_contigs.fa_assembly.RAST.CDS.566 and bin36_IDBA_re-assembly_contigs.fa_assembly.RAST.CDS.1512 and bin36_IDBA_re-assembly_contigs.fa_assembly.RAST.CDS.380_mRNA and bin36_IDBA_re-assembly_contigs.fa_assembly.RAST.CDS.1426 and bin36_IDBA_re-assembly_contigs.fa_assembly.RAST.CDS.368_mRNA and bin36_IDBA_re-assembly_contigs.fa_assembly.RAST.CDS.2030 and bin36_IDBA_re-assembly_contigs.fa_assembly.RAST.CDS.705_mRNA and bin36_IDBA_re-assembly_contigs.fa_assembly.RAST.CDS.2125_mRNA and bin36_IDBA_re-assembly_contigs.fa_assembly.RAST.CDS.2051 and bin36_IDBA_re-assembly_contigs.fa_assembly.RAST.CDS.1501_mRNA and bin36_IDBA_re-assembly_contigs.fa_assembly.RAST.CDS.1501 and bin36_IDBA_re-assembly_contigs.fa_assembly.RAST.CDS.2087_mRNA and bin36_IDBA_re-assembly_contigs.fa_assembly.RAST.CDS.836 and bin36_IDBA_re-assembly_contigs.fa_assembly.RAST.CDS.945

10. GramNegativeBiomass (bio1_biomass)
   0.0185166 DNA + 0.520917 Protein + 0.0580167 mRNA + 0.00665309 CoA + 0.00665309 ACP + 0.00665309 NAD + 0.00665309 NADP + 0.00665309 K+ + 0.00665309 Mg + 0.00665309 fe3 + 0.00665309 Ca2+ + 0.00665309 Cl- + 0.00665309 Co2+ + 0.00665309 Cu2+ + 0.00665309 FAD + 0.00665309 Fe2+ + 0.00665309 Mn2+ + 0.00665309 Sulfate + 0.00665309 Zn2+ + 0.00665309 Pyridoxal phosphate + 0.00665309 Riboflavin + 0.00665309 S-Adenosyl-L-methionine + 0.00665309 10-Formyltetrahydrofolate + 0.00665309 Tetrahydrofolate + 0.00665309 5-Methyltetrahydrofolate + 0.00665309 GSH + 0.00665309 Heme + 0.00665309 Siroheme + 0.00665309 Spermidine + 0.00665309 Putrescine + 0.00665309 TPP + 0.00665309 Ubiquinone-8 + 0.00665309 2-Demethylmenaquinone 8 + 0.00665309 Menaquinone 8 + 0.00665309 Calomide + 0.00665309 BIOT + 0.00665309 FMN + 0.00665309 UDP-N-acetylglucosamine + 0.0225795 Stearoylcardiolipin (B. subtilis) + 0.0225795 Phosphatidylglycerol dioctadecanoyl + 0.0225795 phosphatidylethanolamine dioctadecanoyl + 0.00300115 Stearoyllipoteichoic acid (n=24), linked, unsubstituted + 0.00300115 Stearoyllipoteichoic acid (n=24), linked, glucose substituted + 0.00300115 Stearoyllipoteichoic acid (n=24), linked, N-acetyl-D-glucosamine + 0.00300115 Stearoyllipoteichoic acid (n=24), linked, D-alanine substituted + 0.00300115 glycerol teichoic acid (n=45), linked, unsubstituted + 0.00300115 glycerol teichoic acid (n=45), linked, D-ala substituted + 0.00300115 glycerol teichoic acid (n=45), linked, glucose substituted + 0.00300115 tcam + 0.00300115 Bactoprenyl diphosphate + 0.00300115 Peptidoglycan polymer (n subunits) + 40 ATP + 40 H2O → 0.00665309 apo-ACP + 39.9933 Phosphate + 0.00665309 Dimethylbenzimidazole + 0.00665309 Cobinamide + 0.0120046 Peptidoglycan polymer (n-1 subunits) + 40 ADP + 40 H+ + Biomass  (cytosol)

11. Teichoic acid (glucose substituted) export (rxn10195_c0), EC 3.6.3.40
   Prenol-45n teichoic acid-glucose substituted + Peptidoglycan polymer (n-1 subunits) → H+ + Undecaprenylphosphate + glycerol teichoic acid (n=45), linked, glucose substituted  (cytosol)

12. Teichoic acid (unsubstituted) export (rxn10194_c0), EC 3.6.3.40
   Prenol-45n teichoic acid + Peptidoglycan polymer (n-1 subunits) → H+ + Undecaprenylphosphate + glycerol teichoic acid (n=45), linked, unsubstituted  (cytosol)

13. Peptidoglycan subunit synthesis (rxn10199_c0)
   Undecaprenyl-diphospho-N-acetylmuramoyl--N-acetylglucosamine-L-ala-D-glu-meso-2-6-diaminopimeloyl-D-ala-D-ala + Peptidoglycan polymer (n-1 subunits) → Bactoprenyl diphosphate + Peptidoglycan polymer (n subunits)  (cytosol)

14. Teichoic acid (D-alanine substituted) export (rxn10196_c0), EC 3.6.3.40
   Prenol-45n teichoic acid-alanine substituted + Peptidoglycan polymer (n-1 subunits) → H+ + Undecaprenylphosphate + glycerol teichoic acid (n=45), linked, D-ala substituted  (cytosol)

15. Gly-Leu aminopeptidase (rxn12845_c0), EC 3.4.11.2
   H2O + Gly-Leu ⇌ Glycine + L-Leucine  (cytosol)
   Genes: (bin36_IDBA_re-assembly_contigs.fa_assembly.RAST.CDS.781_mRNA and bin36_IDBA_re-assembly_contigs.fa_assembly.RAST.CDS.1884_mRNA and bin36_IDBA_re-assembly_contigs.fa_assembly.RAST.CDS.2154_mRNA and bin36_IDBA_re-assembly_contigs.fa_assembly.RAST.CDS.2154 and bin36_IDBA_re-assembly_contigs.fa_assembly.RAST.CDS.1740_mRNA and bin36_IDBA_re-assembly_contigs.fa_assembly.RAST.CDS.1809_mRNA and bin36_IDBA_re-assembly_contigs.fa_assembly.RAST.CDS.781 and bin36_IDBA_re-assembly_contigs.fa_assembly.RAST.CDS.1813 and bin36_IDBA_re-assembly_contigs.fa_assembly.RAST.CDS.1809 and bin36_IDBA_re-assembly_contigs.fa_assembly.RAST.CDS.1813_mRNA and bin36_IDBA_re-assembly_contigs.fa_assembly.RAST.CDS.1884 and bin36_IDBA_re-assembly_contigs.fa_assembly.RAST.CDS.1740) or (bin36_IDBA_re-assembly_contigs.fa_assembly.RAST.CDS.2070 and bin36_IDBA_re-assembly_contigs.fa_assembly.RAST.CDS.2070_mRNA) or (bin36_IDBA_re-assembly_contigs.fa_assembly.RAST.CDS.227 and bin36_IDBA_re-assembly_contigs.fa_assembly.RAST.CDS.227_mRNA) or bin36_IDBA_re-assembly_contigs.fa_assembly.RAST.CDS.1321 or bin36_IDBA_re-assembly_contigs.fa_assembly.RAST.CDS.1321

16. aminopeptidase (rxn12635_c0), EC 3.4.13.18
   H2O + Gly-Met ⇌ Glycine + L-Methionine  (cytosol)
   Genes: (bin36_IDBA_re-assembly_contigs.fa_assembly.RAST.CDS.781_mRNA and bin36_IDBA_re-assembly_contigs.fa_assembly.RAST.CDS.1884_mRNA and bin36_IDBA_re-assembly_contigs.fa_assembly.RAST.CDS.2154_mRNA and bin36_IDBA_re-assembly_contigs.fa_assembly.RAST.CDS.2154 and bin36_IDBA_re-assembly_contigs.fa_assembly.RAST.CDS.1740_mRNA and bin36_IDBA_re-assembly_contigs.fa_assembly.RAST.CDS.1809_mRNA and bin36_IDBA_re-assembly_contigs.fa_assembly.RAST.CDS.781 and bin36_IDBA_re-assembly_contigs.fa_assembly.RAST.CDS.1813 and bin36_IDBA_re-assembly_contigs.fa_assembly.RAST.CDS.1809 and bin36_IDBA_re-assembly_contigs.fa_assembly.RAST.CDS.1813_mRNA and bin36_IDBA_re-assembly_contigs.fa_assembly.RAST.CDS.1884 and bin36_IDBA_re-assembly_contigs.fa_assembly.RAST.CDS.1740) or (bin36_IDBA_re-assembly_contigs.fa_assembly.RAST.CDS.2070 and bin36_IDBA_re-assembly_contigs.fa_assembly.RAST.CDS.2070_mRNA) or (bin36_IDBA_re-assembly_contigs.fa_assembly.RAST.CDS.227 and bin36_IDBA_re-assembly_contigs.fa_assembly.RAST.CDS.227_mRNA) or bin36_IDBA_re-assembly_contigs.fa_assembly.RAST.CDS.1321 or bin36_IDBA_re-assembly_contigs.fa_assembly.RAST.CDS.1321

17. methionyl aminopeptidase (rxn12645_c0)
   H2O + gly-asn-L ⇌ Glycine + L-Asparagine  (cytosol)
   Genes: (bin36_IDBA_re-assembly_contigs.fa_assembly.RAST.CDS.781_mRNA and bin36_IDBA_re-assembly_contigs.fa_assembly.RAST.CDS.1884_mRNA and bin36_IDBA_re-assembly_contigs.fa_assembly.RAST.CDS.2154_mRNA and bin36_IDBA_re-assembly_contigs.fa_assembly.RAST.CDS.2154 and bin36_IDBA_re-assembly_contigs.fa_assembly.RAST.CDS.1740_mRNA and bin36_IDBA_re-assembly_contigs.fa_assembly.RAST.CDS.1809_mRNA and bin36_IDBA_re-assembly_contigs.fa_assembly.RAST.CDS.781 and bin36_IDBA_re-assembly_contigs.fa_assembly.RAST.CDS.1813 and bin36_IDBA_re-assembly_contigs.fa_assembly.RAST.CDS.1809 and bin36_IDBA_re-assembly_contigs.fa_assembly.RAST.CDS.1813_mRNA and bin36_IDBA_re-assembly_contigs.fa_assembly.RAST.CDS.1884 and bin36_IDBA_re-assembly_contigs.fa_assembly.RAST.CDS.1740) or (bin36_IDBA_re-assembly_contigs.fa_assembly.RAST.CDS.2070 and bin36_IDBA_re-assembly_contigs.fa_assembly.RAST.CDS.2070_mRNA) or (bin36_IDBA_re-assembly_contigs.fa_assembly.RAST.CDS.227 and bin36_IDBA_re-assembly_contigs.fa_assembly.RAST.CDS.227_mRNA) or bin36_IDBA_re-assembly_contigs.fa_assembly.RAST.CDS.1321 or bin36_IDBA_re-assembly_contigs.fa_assembly.RAST.CDS.1321

18. methionyl aminopeptidase (rxn12636_c0)
   H2O + H+ + met-L-ala-L ⇌ L-Alanine + L-Methionine  (cytosol)
   Genes: (bin36_IDBA_re-assembly_contigs.fa_assembly.RAST.CDS.781_mRNA and bin36_IDBA_re-assembly_contigs.fa_assembly.RAST.CDS.1884_mRNA and bin36_IDBA_re-assembly_contigs.fa_assembly.RAST.CDS.2154_mRNA and bin36_IDBA_re-assembly_contigs.fa_assembly.RAST.CDS.2154 and bin36_IDBA_re-assembly_contigs.fa_assembly.RAST.CDS.1740_mRNA and bin36_IDBA_re-assembly_contigs.fa_assembly.RAST.CDS.1809_mRNA and bin36_IDBA_re-assembly_contigs.fa_assembly.RAST.CDS.781 and bin36_IDBA_re-assembly_contigs.fa_assembly.RAST.CDS.1813 and bin36_IDBA_re-assembly_contigs.fa_assembly.RAST.CDS.1809 and bin36_IDBA_re-assembly_contigs.fa_assembly.RAST.CDS.1813_mRNA and bin36_IDBA_re-assembly_contigs.fa_assembly.RAST.CDS.1884 and bin36_IDBA_re-assembly_contigs.fa_assembly.RAST.CDS.1740) or (bin36_IDBA_re-assembly_contigs.fa_assembly.RAST.CDS.2070 and bin36_IDBA_re-assembly_contigs.fa_assembly.RAST.CDS.2070_mRNA) or (bin36_IDBA_re-assembly_contigs.fa_assembly.RAST.CDS.227 and bin36_IDBA_re-assembly_contigs.fa_assembly.RAST.CDS.227_mRNA) or bin36_IDBA_re-assembly_contigs.fa_assembly.RAST.CDS.1321 or bin36_IDBA_re-assembly_contigs.fa_assembly.RAST.CDS.1321

19. methionyl aminopeptidase (rxn12644_c0)
   H2O + ala-L-Thr-L ⇌ L-Alanine + L-Threonine  (cytosol)
   Genes: (bin36_IDBA_re-assembly_contigs.fa_assembly.RAST.CDS.781_mRNA and bin36_IDBA_re-assembly_contigs.fa_assembly.RAST.CDS.1884_mRNA and bin36_IDBA_re-assembly_contigs.fa_assembly.RAST.CDS.2154_mRNA and bin36_IDBA_re-assembly_contigs.fa_assembly.RAST.CDS.2154 and bin36_IDBA_re-assembly_contigs.fa_assembly.RAST.CDS.1740_mRNA and bin36_IDBA_re-assembly_contigs.fa_assembly.RAST.CDS.1809_mRNA and bin36_IDBA_re-assembly_contigs.fa_assembly.RAST.CDS.781 and bin36_IDBA_re-assembly_contigs.fa_assembly.RAST.CDS.1813 and bin36_IDBA_re-assembly_contigs.fa_assembly.RAST.CDS.1809 and bin36_IDBA_re-assembly_contigs.fa_assembly.RAST.CDS.1813_mRNA and bin36_IDBA_re-assembly_contigs.fa_assembly.RAST.CDS.1884 and bin36_IDBA_re-assembly_contigs.fa_assembly.RAST.CDS.1740) or (bin36_IDBA_re-assembly_contigs.fa_assembly.RAST.CDS.2070 and bin36_IDBA_re-assembly_contigs.fa_assembly.RAST.CDS.2070_mRNA) or (bin36_IDBA_re-assembly_contigs.fa_assembly.RAST.CDS.227 and bin36_IDBA_re-assembly_contigs.fa_assembly.RAST.CDS.227_mRNA) or bin36_IDBA_re-assembly_contigs.fa_assembly.RAST.CDS.1321 or bin36_IDBA_re-assembly_contigs.fa_assembly.RAST.CDS.1321

20. aminopeptidase (rxn12639_c0), EC 3.4.13.18
   H2O + Ala-Gln ⇌ L-Alanine + L-Glutamine  (cytosol)
   Genes: (bin36_IDBA_re-assembly_contigs.fa_assembly.RAST.CDS.2070 and bin36_IDBA_re-assembly_contigs.fa_assembly.RAST.CDS.2070_mRNA) or (bin36_IDBA_re-assembly_contigs.fa_assembly.RAST.CDS.227 and bin36_IDBA_re-assembly_contigs.fa_assembly.RAST.CDS.227_mRNA)

21. methionyl aminopeptidase (rxn12640_c0)
   H2O + ala-L-glu-L ⇌ L-Glutamate + L-Alanine  (cytosol)
   Genes: (bin36_IDBA_re-assembly_contigs.fa_assembly.RAST.CDS.781_mRNA and bin36_IDBA_re-assembly_contigs.fa_assembly.RAST.CDS.1884_mRNA and bin36_IDBA_re-assembly_contigs.fa_assembly.RAST.CDS.2154_mRNA and bin36_IDBA_re-assembly_contigs.fa_assembly.RAST.CDS.2154 and bin36_IDBA_re-assembly_contigs.fa_assembly.RAST.CDS.1740_mRNA and bin36_IDBA_re-assembly_contigs.fa_assembly.RAST.CDS.1809_mRNA and bin36_IDBA_re-assembly_contigs.fa_assembly.RAST.CDS.781 and bin36_IDBA_re-assembly_contigs.fa_assembly.RAST.CDS.1813 and bin36_IDBA_re-assembly_contigs.fa_assembly.RAST.CDS.1809 and bin36_IDBA_re-assembly_contigs.fa_assembly.RAST.CDS.1813_mRNA and bin36_IDBA_re-assembly_contigs.fa_assembly.RAST.CDS.1884 and bin36_IDBA_re-assembly_contigs.fa_assembly.RAST.CDS.1740) or (bin36_IDBA_re-assembly_contigs.fa_assembly.RAST.CDS.2070 and bin36_IDBA_re-assembly_contigs.fa_assembly.RAST.CDS.2070_mRNA) or (bin36_IDBA_re-assembly_contigs.fa_assembly.RAST.CDS.227 and bin36_IDBA_re-assembly_contigs.fa_assembly.RAST.CDS.227_mRNA) or bin36_IDBA_re-assembly_contigs.fa_assembly.RAST.CDS.1321 or bin36_IDBA_re-assembly_contigs.fa_assembly.RAST.CDS.1321